One subsystem of SRR9275277.asm1 (Gibbons-Lab/2021_microbiome_course_data), a genome-scale metabolic model of an organism or community that the file does not name: 16 reactions and 17 genes.
The model file names no subsystems; reactions are grouped by the subsystem or pathway that their identifiers have in BiGG, VMH, KEGG or MetaCyc, so a group may be only a fragment of its pathway.

1. AAAN
   Acetaldehyde + Acetyl-CoA + H+ + NADH ⇌ S-acetoin + CoA + NAD+  (cytosol)
   Genes: k141_70_31

2. Alcohol dehydrogenase (butanol) NADP depnedent, EC 1.1.1.-, 1.1.1.1, 1.1.1.188, 1.1.1.2, 1.1.1.21
   Butanol + NADP+ → Butanal + H+ + NADPH  (cytosol)
   Genes: k141_32_81
   KEGG R03545; MetaNetX MNXR95729

3. Butanol synthase, EC 1.1.1.-
   Butanal + H+ + NADH ⇌ 1-Butanol + NAD+  (cytosol)
   Genes: k141_32_81 or k141_39_26 or k141_60_52 or k141_69_173
   Rhea 33199, 33200; KEGG R03544; MetaNetX MNXR95728

4. Butanol synthase (NADPH), EC 1.1.1.-, 1.1.1.1, 1.1.1.188, 1.1.1.2, 1.1.1.21
   Butanal + H+ + NADPH → 1-Butanol + NADP+  (cytosol)
   Genes: k141_32_81
   KEGG R03545; MetaNetX MNXR95729

5. 3-HYDROXYBUTYRATE-DEHYDROGENASE-RXN, EC 1.1.1.30
   (R)-3-Hydroxybutanoate + NAD+ ⇌ Acetoacetate + H+ + NADH  (cytosol)
   Genes: k141_11_128 or k141_23_48 or k141_60_52
   Rhea 20521, 20522; KEGG R01361; MetaNetX MNXR96232

6. R R  butanediol dehydrogenase, EC 1.1.1.4
   R R 2 3 Butanediol + NAD+ ⇌ R Acetoin + H+ + NADH  (cytosol)
   Genes: k141_16_53
   MetaNetX MNXR96327

7. Acetoin dehydrogenase, EC 1.1.1.303
   R Acetoin + NAD+ → Diacetyl + H+ + NADH  (cytosol)
   Genes: k141_23_48 or k141_46_24 or k141_56_43
   Rhea 22900, 22901; KEGG R02855; MetaNetX MNXR95419

8. ACTD_1
   Diacetyl + NADH + H+ → R Acetoin + NAD+  (cytosol)
   Genes: k141_51_15

9. Acetoin dehydrogenase
   R Acetoin + NADP+ → Diacetyl + H+ + NADPH  (cytosol)
   Genes: k141_23_48 or k141_56_43
   KEGG R02856; MetaNetX MNXR95421

10. SAOR
   Diacetyl + NADH + H+ → S-acetoin + NAD+  (cytosol)
   Genes: k141_51_15

11. Butyrate kinase, EC 2.7.2.7
   ATP + Butyrate (n-C4:0) ⇌ ADP + Butanoyl phosphate  (cytosol)
   Genes: k141_52_251
   MetaNetX MNXR96349

12. Phosphate butyryltransferase, EC 2.3.1.19
   Butanoyl-CoA + Phosphate ⇌ Butanoyl phosphate + CoA  (cytosol)
   Genes: k141_52_252 or k141_52_91
   Rhea 20892, 20893; KEGG R01174; MetaNetX MNXR102390

13. HCO3 equilibration reaction, EC 4.2.1.1
   CO2 + H2O ⇌ H+ + Bicarbonate  (cytosol)
   Genes: k141_51_63 or k141_70_94 (can also be spontaneous)
   Rhea 10748, 10749; KEGG R00132, R10092; MetaNetX MNXR100482

14. T2ECR
   Crotonoyl-CoA + H+ + NADPH → Butanoyl-CoA + NADP+  (cytosol)
   Genes: k141_19_25

15. BNOCA
   Butanoyl-CoA + H+ + NADPH → Butanal + CoA + NADP+  (cytosol)
   Genes: k141_32_81

16. Butyryl-coA reductase (NADH), EC 1.2.1.10, 1.2.1.57, 1.2.1.87
   Butanoyl-CoA + H+ + NADH → Butanal + CoA + NAD+  (cytosol)
   Genes: k141_32_81
   Rhea 22968, 22969; KEGG R01172; MetaNetX MNXR96320

Subsystem: Butanoate metabolism